Valine, leucine, and isoleucine metabolism in an organism or community that the file does not name
Subsystem of SRR9206394.asm1 (Gibbons-Lab/2021_microbiome_course_data), a genome-scale metabolic model of an organism or community that the file does not name. It holds 22 reactions and 19 genes.
The model file names no subsystems; reactions are grouped by the subsystem or pathway that their identifiers have in BiGG, VMH, KEGG or MetaCyc, so a group may be only a fragment of its pathway.

reaction | equation | compartment | EC | gene rule | PMID
3HBCOAHL: 3-hydroxyisobutyryl-CoA hydrolase | (S)-3-Hydroxyisobutyryl-CoA + H2O => 3-Hydroxy-2-methylpropanoate + CoA + H+ | cytosol | 3.1.2.4 | - | -
HIBDkt: 3-hydroxyisobutyrate dehydrogenase | 3-Hydroxy-2-methylpropanoate + NAD+ => H+ + (S)-Methylmalonate semialdehyde + NADH | cytosol | 1.1.1.35 | - | -
3AIBT2: L 3 aminoisobutyrate transaminase | L-Alanine + (S)-Methylmalonate semialdehyde <=> L-3-Amino-isobutanoate + Pyruvate | cytosol | - | k141_34_64 | -
ACHBS: 2-aceto-2-hydroxybutanoate synthase | 2-Oxobutanoate + H+ + Pyruvate => (S)-2-Aceto-2-hydroxybutanoate + CO2 | cytosol | 2.2.1.6 | k141_85_309 or k141_98_42 or (k141_51_129 and k141_85_309) or (k141_51_129 and k141_98_42) | -
KARA2: Ketol-acid reductoisomerase (2-Acetolactate) | (S)-2-Aceto-2-hydroxybutanoate + H+ + NADPH <=> (R)-2,3-Dihydroxy-3-methylpentanoate + NADP+ | cytosol | 1.1.1.86 | k141_85_305 | -
DHAD2: Dihydroxy-acid dehydratase (2,3-dihydroxy-3-methylpentanoate) | (R)-2,3-Dihydroxy-3-methylpentanoate => (S)-3-Methyl-2-oxopentanoate + H2O | cytosol | 4.2.1.9 | k141_85_310 | -
ILETA: Isoleucine transaminase | 2-Oxoglutarate + L-Isoleucine <=> (S)-3-Methyl-2-oxopentanoate + L-Glutamate | cytosol | 2.6.1.42 | k141_62_26 | -
LEUTA: Leucine transaminase | 2-Oxoglutarate + L-Leucine <=> 4-Methyl-2-oxopentanoate + L-Glutamate | cytosol | 2.6.1.42, 2.6.1.6, 2.6.1.67 | k141_62_26 | -
VALTA: Valine transaminase | 2-Oxoglutarate + L-Valine <=> 3-Methyl-2-oxobutanoate + L-Glutamate | cytosol | 2.6.1.42, 2.6.1.6 | k141_44_1 or k141_62_26 | -
IPPS: 2-isopropylmalate synthase | 3-Methyl-2-oxobutanoate + Acetyl-CoA + H2O => 3-Carboxy-3-hydroxy-4-methylpentanoate + CoA + H+ | cytosol | 2.3.3.13 | k141_98_89 or k141_98_93 | -
IPPMIb: 2-isopropylmalate hydratase | 2-Isopropylmaleate + H2O <=> 3-Carboxy-3-hydroxy-4-methylpentanoate | cytosol | 4.2.1.33 | k141_98_90 or k141_98_92 or (k141_98_90 and k141_98_92) | -
ACLS: Acetolactate synthase | H+ + 2 Pyruvate => (S)-2-Acetolactate + CO2 | cytosol | 2.2.1.6 | k141_85_309 or k141_98_42 or (k141_51_129 and k141_85_309) or (k141_51_129 and k141_98_42) | -
KARA1: Ketol-acid reductoisomerase (2,3-dihydroxy-3-methylbutanoate) | (R)-2,3-Dihydroxy-3-methylbutanoate + NADP+ <=> (S)-2-Acetolactate + H+ + NADPH | cytosol | 1.1.1.383, 1.1.1.86 | k141_85_305 | -
ACOADH2: Acyl CoA dehydrogenase  isobutyryl CoA | 2 Isobutyryl-CoA + O2 => 2 2-Methylprop-2-enoyl-CoA + 2 H2O | cytosol | 1.3.99.2 | k141_98_28 | -
DHAD1: Dihydroxy-acid dehydratase (2,3-dihydroxy-3-methylbutanoate) | (R)-2,3-Dihydroxy-3-methylbutanoate => 3-Methyl-2-oxobutanoate + H2O | cytosol | 4.2.1.9 | k141_85_310 | -
IBHH | 2 methylbutyraldehyde + NADH <=> H+ + Isobutanol + NAD+ | cytosol | - | k141_66_188 | -
IPMD: 3-isopropylmalate dehydrogenase | 3-Carboxy-2-hydroxy-4-methylpentanoate + NAD+ => 3-Carboxy-4-methyl-2-oxopentanoate + H+ + NADH | cytosol | 1.1.1.85 | k141_85_301 or k141_98_88 | -
OMCDC: 2-Oxo-4-methyl-3-carboxypentanoate decarboxylation | 3-Carboxy-4-methyl-2-oxopentanoate + H+ => 4-Methyl-2-oxopentanoate + CO2 | cytosol | 1.1.1.85 | k141_85_301 or k141_98_88 (can also be spontaneous) | -
IPPMIa: 3-isopropylmalate dehydratase | 3-Carboxy-2-hydroxy-4-methylpentanoate <=> 2-Isopropylmaleate + H2O | cytosol | 4.2.1.33 | k141_98_90 or k141_98_92 or (k141_98_90 and k141_98_92) | -
IVCS: Isovaleryl CoA synthetase | 3-Methylbutanoic acid + ATP + CoA => AMP + Isovaleryl-CoA + Diphosphate | cytosol | - | k141_87_15 | -
THRD_L: L-threonine deaminase | L-Threonine => 2-Oxobutanoate + Ammonium | cytosol | 4.3.1.19 | k141_51_171 or k141_85_309 or k141_93_86 | -
ilvg: Isoleucine biosynthesi step i | 2-Oxobutanoate + Hydroxy ethyl Thiamin diphosphate => (S)-2-Aceto-2-hydroxybutanoate + Thiamine diphosphate | cytosol | - | k141_85_309 | -